Exchange/demand reaction in an organism or community that the file does not name
Subsystem of Aliivibrio_sp_A16_bc60_testmultiplegenomes (TheMEMOLab/SalmonMicrobialGenomeAtlas_SMGA), a genome-scale metabolic model of an organism or community that the file does not name. It holds 115 reactions and 105 genes.

1. Demand for ATP, Cytosolic (DM_atp_c_)
   ATP + H2O => ADP + H+ + phosphate  (cytosol)

2. DNA replication (dreplication)
   => DNA replication  (cytosol)
   Genes: (Aliivibrio_sp._A16_bc60__testmultiplegenomes.RAST.CDS.2727 or Aliivibrio_sp._A16_bc60__testmultiplegenomes.RAST.CDS.4157) or (Aliivibrio_sp._A16_bc60__testmultiplegenomes.RAST.CDS.624 and (Aliivibrio_sp._A16_bc60__testmultiplegenomes.RAST.CDS.1 or Aliivibrio_sp._A16_bc60__testmultiplegenomes.RAST.CDS.2738) and Aliivibrio_sp._A16_bc60__testmultiplegenomes.RAST.CDS.1833 and Aliivibrio_sp._A16_bc60__testmultiplegenomes.RAST.CDS.2509 and Aliivibrio_sp._A16_bc60__testmultiplegenomes.RAST.CDS.1373 and Aliivibrio_sp._A16_bc60__testmultiplegenomes.RAST.CDS.312 and (Aliivibrio_sp._A16_bc60__testmultiplegenomes.RAST.CDS.1676 or Aliivibrio_sp._A16_bc60__testmultiplegenomes.RAST.CDS.1675) and Aliivibrio_sp._A16_bc60__testmultiplegenomes.RAST.CDS.627 and Aliivibrio_sp._A16_bc60__testmultiplegenomes.RAST.CDS.625 and Aliivibrio_sp._A16_bc60__testmultiplegenomes.RAST.CDS.2463 and (Aliivibrio_sp._A16_bc60__testmultiplegenomes.RAST.CDS.4255 or Aliivibrio_sp._A16_bc60__testmultiplegenomes.RAST.CDS.252)) or Aliivibrio_sp._A16_bc60__testmultiplegenomes.RAST.CDS.2403 or Aliivibrio_sp._A16_bc60__testmultiplegenomes.RAST.CDS.1103 or Aliivibrio_sp._A16_bc60__testmultiplegenomes.RAST.CDS.195 or Aliivibrio_sp._A16_bc60__testmultiplegenomes.RAST.CDS.289

3. Protein biosynthesis (pbiosynthesis)
   => Protein biosynthesis  (cytosol)
   Genes: (Aliivibrio_sp._A16_bc60__testmultiplegenomes.RAST.CDS.851 and Aliivibrio_sp._A16_bc60__testmultiplegenomes.RAST.CDS.2373 and Aliivibrio_sp._A16_bc60__testmultiplegenomes.RAST.CDS.974 and Aliivibrio_sp._A16_bc60__testmultiplegenomes.RAST.CDS.1375 and Aliivibrio_sp._A16_bc60__testmultiplegenomes.RAST.CDS.464 and Aliivibrio_sp._A16_bc60__testmultiplegenomes.RAST.CDS.856 and Aliivibrio_sp._A16_bc60__testmultiplegenomes.RAST.CDS.1457 and Aliivibrio_sp._A16_bc60__testmultiplegenomes.RAST.CDS.462 and Aliivibrio_sp._A16_bc60__testmultiplegenomes.RAST.CDS.839 and Aliivibrio_sp._A16_bc60__testmultiplegenomes.RAST.CDS.853 and Aliivibrio_sp._A16_bc60__testmultiplegenomes.RAST.CDS.325 and Aliivibrio_sp._A16_bc60__testmultiplegenomes.RAST.CDS.1794 and Aliivibrio_sp._A16_bc60__testmultiplegenomes.RAST.CDS.1863 and Aliivibrio_sp._A16_bc60__testmultiplegenomes.RAST.CDS.2500 and Aliivibrio_sp._A16_bc60__testmultiplegenomes.RAST.CDS.838 and Aliivibrio_sp._A16_bc60__testmultiplegenomes.RAST.CDS.880 and Aliivibrio_sp._A16_bc60__testmultiplegenomes.RAST.CDS.349 and Aliivibrio_sp._A16_bc60__testmultiplegenomes.RAST.CDS.840 and Aliivibrio_sp._A16_bc60__testmultiplegenomes.RAST.CDS.854 and Aliivibrio_sp._A16_bc60__testmultiplegenomes.RAST.CDS.287 and Aliivibrio_sp._A16_bc60__testmultiplegenomes.RAST.CDS.879 and Aliivibrio_sp._A16_bc60__testmultiplegenomes.RAST.CDS.152 and Aliivibrio_sp._A16_bc60__testmultiplegenomes.RAST.CDS.832 and Aliivibrio_sp._A16_bc60__testmultiplegenomes.RAST.CDS.16 and Aliivibrio_sp._A16_bc60__testmultiplegenomes.RAST.CDS.842 and Aliivibrio_sp._A16_bc60__testmultiplegenomes.RAST.CDS.855 and Aliivibrio_sp._A16_bc60__testmultiplegenomes.RAST.CDS.1842 and Aliivibrio_sp._A16_bc60__testmultiplegenomes.RAST.CDS.1232 and Aliivibrio_sp._A16_bc60__testmultiplegenomes.RAST.CDS.1162 and Aliivibrio_sp._A16_bc60__testmultiplegenomes.RAST.CDS.848 and Aliivibrio_sp._A16_bc60__testmultiplegenomes.RAST.CDS.1145 and Aliivibrio_sp._A16_bc60__testmultiplegenomes.RAST.CDS.859 and Aliivibrio_sp._A16_bc60__testmultiplegenomes.RAST.CDS.630 and Aliivibrio_sp._A16_bc60__testmultiplegenomes.RAST.CDS.631 and Aliivibrio_sp._A16_bc60__testmultiplegenomes.RAST.CDS.845 and Aliivibrio_sp._A16_bc60__testmultiplegenomes.RAST.CDS.860 and Aliivibrio_sp._A16_bc60__testmultiplegenomes.RAST.CDS.196 and Aliivibrio_sp._A16_bc60__testmultiplegenomes.RAST.CDS.1071 and Aliivibrio_sp._A16_bc60__testmultiplegenomes.RAST.CDS.844 and Aliivibrio_sp._A16_bc60__testmultiplegenomes.RAST.CDS.850 and Aliivibrio_sp._A16_bc60__testmultiplegenomes.RAST.CDS.1095 and Aliivibrio_sp._A16_bc60__testmultiplegenomes.RAST.CDS.849 and Aliivibrio_sp._A16_bc60__testmultiplegenomes.RAST.CDS.841 and Aliivibrio_sp._A16_bc60__testmultiplegenomes.RAST.CDS.836 and Aliivibrio_sp._A16_bc60__testmultiplegenomes.RAST.CDS.352 and Aliivibrio_sp._A16_bc60__testmultiplegenomes.RAST.CDS.843 and Aliivibrio_sp._A16_bc60__testmultiplegenomes.RAST.CDS.863 and Aliivibrio_sp._A16_bc60__testmultiplegenomes.RAST.CDS.973 and Aliivibrio_sp._A16_bc60__testmultiplegenomes.RAST.CDS.837 and Aliivibrio_sp._A16_bc60__testmultiplegenomes.RAST.CDS.730 and Aliivibrio_sp._A16_bc60__testmultiplegenomes.RAST.CDS.1844 and Aliivibrio_sp._A16_bc60__testmultiplegenomes.RAST.CDS.1864 and Aliivibrio_sp._A16_bc60__testmultiplegenomes.RAST.CDS.620 and Aliivibrio_sp._A16_bc60__testmultiplegenomes.RAST.CDS.1845 and Aliivibrio_sp._A16_bc60__testmultiplegenomes.RAST.CDS.1576 and Aliivibrio_sp._A16_bc60__testmultiplegenomes.RAST.CDS.2677 and (Aliivibrio_sp._A16_bc60__testmultiplegenomes.RAST.CDS.1290 or Aliivibrio_sp._A16_bc60__testmultiplegenomes.RAST.CDS.858) and Aliivibrio_sp._A16_bc60__testmultiplegenomes.RAST.CDS.1159 and (Aliivibrio_sp._A16_bc60__testmultiplegenomes.RAST.CDS.311 or Aliivibrio_sp._A16_bc60__testmultiplegenomes.RAST.CDS.1289) and Aliivibrio_sp._A16_bc60__testmultiplegenomes.RAST.CDS.833 and Aliivibrio_sp._A16_bc60__testmultiplegenomes.RAST.CDS.731 and Aliivibrio_sp._A16_bc60__testmultiplegenomes.RAST.CDS.583 and Aliivibrio_sp._A16_bc60__testmultiplegenomes.RAST.CDS.350 and Aliivibrio_sp._A16_bc60__testmultiplegenomes.RAST.CDS.847 and Aliivibrio_sp._A16_bc60__testmultiplegenomes.RAST.CDS.846 and Aliivibrio_sp._A16_bc60__testmultiplegenomes.RAST.CDS.861 and Aliivibrio_sp._A16_bc60__testmultiplegenomes.RAST.CDS.2530 and Aliivibrio_sp._A16_bc60__testmultiplegenomes.RAST.CDS.2519 and Aliivibrio_sp._A16_bc60__testmultiplegenomes.RAST.CDS.1532 and Aliivibrio_sp._A16_bc60__testmultiplegenomes.RAST.CDS.1074 and Aliivibrio_sp._A16_bc60__testmultiplegenomes.RAST.CDS.852) or Aliivibrio_sp._A16_bc60__testmultiplegenomes.RAST.CDS.2736 or Aliivibrio_sp._A16_bc60__testmultiplegenomes.RAST.CDS.1480 or Aliivibrio_sp._A16_bc60__testmultiplegenomes.RAST.CDS.465 or Aliivibrio_sp._A16_bc60__testmultiplegenomes.RAST.CDS.461

4. RNA transcription (rtranscription)
   => RNA transcription  (cytosol)
   Genes: (Aliivibrio_sp._A16_bc60__testmultiplegenomes.RAST.CDS.460 or Aliivibrio_sp._A16_bc60__testmultiplegenomes.RAST.CDS.459) and Aliivibrio_sp._A16_bc60__testmultiplegenomes.RAST.CDS.862 and Aliivibrio_sp._A16_bc60__testmultiplegenomes.RAST.CDS.106 and Aliivibrio_sp._A16_bc60__testmultiplegenomes.RAST.CDS.619 and Aliivibrio_sp._A16_bc60__testmultiplegenomes.RAST.CDS.290 and Aliivibrio_sp._A16_bc60__testmultiplegenomes.RAST.CDS.2478 and (Aliivibrio_sp._A16_bc60__testmultiplegenomes.RAST.CDS.460 or Aliivibrio_sp._A16_bc60__testmultiplegenomes.RAST.CDS.459) and Aliivibrio_sp._A16_bc60__testmultiplegenomes.RAST.CDS.1091

Boundary reactions, cytosol, leaves the system: 5-deoxyribose; KDO(2)-lipid IV(A) with laurate.

Boundary reactions, cytosol, both ways: 4,5-dihydroxy-2,3-pentanedione; Produced biomass.

Boundary reactions, extracellular space, both ways: 1,5-Diaminopentane; Acetate; Acetaldehyde; N-acetyl-D-glucosamine; Adenosylcobalamin; D-alanine; L-alanine; D-Alanyl-D-alanine; Arbutin; L-arginine; L-aspartate; Biotin; calcium(2+); Cob(I)alamin; Cadmium; cellobiose; L-cysteinylglycine; Choline; N,N-diacetylchitobiose; Chloride; Carbon dioxide; Co2+; cytosine; Cu2+; Deoxycytidine; Ethanol; Fe2+; Fe3+; Formate; D-Fructose; L-Fucose 1-phosphate; Fumarate; D-Glucose 6-phosphate; D-Galactose; galactitol; D-Glucosamine; glycolaldehyde; D-glucose; L-glutamate; glycine betaine; Glycerol; Glycerol 3-phosphate; Gly-Cys; proton; Water; Hexadecanoate (n-C16:0); Hg2+; L-histidine; Hypoxanthine; L-isoleucine; Indole; potassium; D-lactate; L-leucine; L-lysine; L-malate; Maltose; Maltohexaose; maltotriose; D-Mannose; D-Mannose 6-phosphate; mannotriose (beta-1,4); Melibiose; D-Methionine; L-methionine; L-methionine-R-sulfoxide; L-Methionine Sulfoxide; magnesium; Mn2+; D-Mannitol; Sodium; Nicotinate; Ammonium; nickel; NMN; O2; octadecanoate (n-C18:0); Ornithine; oxalate(2-); Lead; L-phenylalanine; Protoheme; hydrogenphosphate; (R)-Pantothenate; Diphosphate; Phenylpropanoate; L-proline; Putrescine; D-ribose; Riboflavin; Salicin; D-glucitol; L-serine; Siroheme; sulfate; Spermidine; Succinate; Sucrose; Thiamin; Trehalose; L-tryptophan; tetradecanoate (n-C14:0); L-tyrosine; uracil; L-valine; Xanthine; Zinc.

Genes: Aliivibrio_sp._A16_bc60__testmultiplegenomes.RAST.CDS.2727, Aliivibrio_sp._A16_bc60__testmultiplegenomes.RAST.CDS.4157, Aliivibrio_sp._A16_bc60__testmultiplegenomes.RAST.CDS.624, Aliivibrio_sp._A16_bc60__testmultiplegenomes.RAST.CDS.1, Aliivibrio_sp._A16_bc60__testmultiplegenomes.RAST.CDS.2738, Aliivibrio_sp._A16_bc60__testmultiplegenomes.RAST.CDS.1833, Aliivibrio_sp._A16_bc60__testmultiplegenomes.RAST.CDS.2509, Aliivibrio_sp._A16_bc60__testmultiplegenomes.RAST.CDS.1373, Aliivibrio_sp._A16_bc60__testmultiplegenomes.RAST.CDS.312, Aliivibrio_sp._A16_bc60__testmultiplegenomes.RAST.CDS.1676, Aliivibrio_sp._A16_bc60__testmultiplegenomes.RAST.CDS.1675, Aliivibrio_sp._A16_bc60__testmultiplegenomes.RAST.CDS.627, Aliivibrio_sp._A16_bc60__testmultiplegenomes.RAST.CDS.625, Aliivibrio_sp._A16_bc60__testmultiplegenomes.RAST.CDS.2463, Aliivibrio_sp._A16_bc60__testmultiplegenomes.RAST.CDS.4255, Aliivibrio_sp._A16_bc60__testmultiplegenomes.RAST.CDS.252, Aliivibrio_sp._A16_bc60__testmultiplegenomes.RAST.CDS.2403, Aliivibrio_sp._A16_bc60__testmultiplegenomes.RAST.CDS.1103, Aliivibrio_sp._A16_bc60__testmultiplegenomes.RAST.CDS.195, Aliivibrio_sp._A16_bc60__testmultiplegenomes.RAST.CDS.289, Aliivibrio_sp._A16_bc60__testmultiplegenomes.RAST.CDS.851, Aliivibrio_sp._A16_bc60__testmultiplegenomes.RAST.CDS.2373, Aliivibrio_sp._A16_bc60__testmultiplegenomes.RAST.CDS.974, Aliivibrio_sp._A16_bc60__testmultiplegenomes.RAST.CDS.1375, Aliivibrio_sp._A16_bc60__testmultiplegenomes.RAST.CDS.464, Aliivibrio_sp._A16_bc60__testmultiplegenomes.RAST.CDS.856, Aliivibrio_sp._A16_bc60__testmultiplegenomes.RAST.CDS.1457, Aliivibrio_sp._A16_bc60__testmultiplegenomes.RAST.CDS.462, Aliivibrio_sp._A16_bc60__testmultiplegenomes.RAST.CDS.839, Aliivibrio_sp._A16_bc60__testmultiplegenomes.RAST.CDS.853, Aliivibrio_sp._A16_bc60__testmultiplegenomes.RAST.CDS.325, Aliivibrio_sp._A16_bc60__testmultiplegenomes.RAST.CDS.1794, Aliivibrio_sp._A16_bc60__testmultiplegenomes.RAST.CDS.1863, Aliivibrio_sp._A16_bc60__testmultiplegenomes.RAST.CDS.2500, Aliivibrio_sp._A16_bc60__testmultiplegenomes.RAST.CDS.838, Aliivibrio_sp._A16_bc60__testmultiplegenomes.RAST.CDS.880, Aliivibrio_sp._A16_bc60__testmultiplegenomes.RAST.CDS.349, Aliivibrio_sp._A16_bc60__testmultiplegenomes.RAST.CDS.840, Aliivibrio_sp._A16_bc60__testmultiplegenomes.RAST.CDS.854, Aliivibrio_sp._A16_bc60__testmultiplegenomes.RAST.CDS.287, Aliivibrio_sp._A16_bc60__testmultiplegenomes.RAST.CDS.879, Aliivibrio_sp._A16_bc60__testmultiplegenomes.RAST.CDS.152, Aliivibrio_sp._A16_bc60__testmultiplegenomes.RAST.CDS.832, Aliivibrio_sp._A16_bc60__testmultiplegenomes.RAST.CDS.16, Aliivibrio_sp._A16_bc60__testmultiplegenomes.RAST.CDS.842, Aliivibrio_sp._A16_bc60__testmultiplegenomes.RAST.CDS.855, Aliivibrio_sp._A16_bc60__testmultiplegenomes.RAST.CDS.1842, Aliivibrio_sp._A16_bc60__testmultiplegenomes.RAST.CDS.1232, Aliivibrio_sp._A16_bc60__testmultiplegenomes.RAST.CDS.1162, Aliivibrio_sp._A16_bc60__testmultiplegenomes.RAST.CDS.848, Aliivibrio_sp._A16_bc60__testmultiplegenomes.RAST.CDS.1145, Aliivibrio_sp._A16_bc60__testmultiplegenomes.RAST.CDS.859, Aliivibrio_sp._A16_bc60__testmultiplegenomes.RAST.CDS.630, Aliivibrio_sp._A16_bc60__testmultiplegenomes.RAST.CDS.631, Aliivibrio_sp._A16_bc60__testmultiplegenomes.RAST.CDS.845, Aliivibrio_sp._A16_bc60__testmultiplegenomes.RAST.CDS.860, Aliivibrio_sp._A16_bc60__testmultiplegenomes.RAST.CDS.196, Aliivibrio_sp._A16_bc60__testmultiplegenomes.RAST.CDS.1071, Aliivibrio_sp._A16_bc60__testmultiplegenomes.RAST.CDS.844, Aliivibrio_sp._A16_bc60__testmultiplegenomes.RAST.CDS.850, Aliivibrio_sp._A16_bc60__testmultiplegenomes.RAST.CDS.1095, Aliivibrio_sp._A16_bc60__testmultiplegenomes.RAST.CDS.849, Aliivibrio_sp._A16_bc60__testmultiplegenomes.RAST.CDS.841, Aliivibrio_sp._A16_bc60__testmultiplegenomes.RAST.CDS.836, Aliivibrio_sp._A16_bc60__testmultiplegenomes.RAST.CDS.352, Aliivibrio_sp._A16_bc60__testmultiplegenomes.RAST.CDS.843, Aliivibrio_sp._A16_bc60__testmultiplegenomes.RAST.CDS.863, Aliivibrio_sp._A16_bc60__testmultiplegenomes.RAST.CDS.973, Aliivibrio_sp._A16_bc60__testmultiplegenomes.RAST.CDS.837, Aliivibrio_sp._A16_bc60__testmultiplegenomes.RAST.CDS.730, Aliivibrio_sp._A16_bc60__testmultiplegenomes.RAST.CDS.1844, Aliivibrio_sp._A16_bc60__testmultiplegenomes.RAST.CDS.1864, Aliivibrio_sp._A16_bc60__testmultiplegenomes.RAST.CDS.620, Aliivibrio_sp._A16_bc60__testmultiplegenomes.RAST.CDS.1845, Aliivibrio_sp._A16_bc60__testmultiplegenomes.RAST.CDS.1576, Aliivibrio_sp._A16_bc60__testmultiplegenomes.RAST.CDS.2677, Aliivibrio_sp._A16_bc60__testmultiplegenomes.RAST.CDS.1290, Aliivibrio_sp._A16_bc60__testmultiplegenomes.RAST.CDS.858, Aliivibrio_sp._A16_bc60__testmultiplegenomes.RAST.CDS.1159, Aliivibrio_sp._A16_bc60__testmultiplegenomes.RAST.CDS.311, Aliivibrio_sp._A16_bc60__testmultiplegenomes.RAST.CDS.1289, Aliivibrio_sp._A16_bc60__testmultiplegenomes.RAST.CDS.833, Aliivibrio_sp._A16_bc60__testmultiplegenomes.RAST.CDS.731, Aliivibrio_sp._A16_bc60__testmultiplegenomes.RAST.CDS.583, Aliivibrio_sp._A16_bc60__testmultiplegenomes.RAST.CDS.350, Aliivibrio_sp._A16_bc60__testmultiplegenomes.RAST.CDS.847, Aliivibrio_sp._A16_bc60__testmultiplegenomes.RAST.CDS.846, Aliivibrio_sp._A16_bc60__testmultiplegenomes.RAST.CDS.861, Aliivibrio_sp._A16_bc60__testmultiplegenomes.RAST.CDS.2530, Aliivibrio_sp._A16_bc60__testmultiplegenomes.RAST.CDS.2519, Aliivibrio_sp._A16_bc60__testmultiplegenomes.RAST.CDS.1532, Aliivibrio_sp._A16_bc60__testmultiplegenomes.RAST.CDS.1074, Aliivibrio_sp._A16_bc60__testmultiplegenomes.RAST.CDS.852, Aliivibrio_sp._A16_bc60__testmultiplegenomes.RAST.CDS.2736, Aliivibrio_sp._A16_bc60__testmultiplegenomes.RAST.CDS.1480, Aliivibrio_sp._A16_bc60__testmultiplegenomes.RAST.CDS.465, Aliivibrio_sp._A16_bc60__testmultiplegenomes.RAST.CDS.461, Aliivibrio_sp._A16_bc60__testmultiplegenomes.RAST.CDS.460, Aliivibrio_sp._A16_bc60__testmultiplegenomes.RAST.CDS.459, Aliivibrio_sp._A16_bc60__testmultiplegenomes.RAST.CDS.862, Aliivibrio_sp._A16_bc60__testmultiplegenomes.RAST.CDS.106, Aliivibrio_sp._A16_bc60__testmultiplegenomes.RAST.CDS.619, Aliivibrio_sp._A16_bc60__testmultiplegenomes.RAST.CDS.290, Aliivibrio_sp._A16_bc60__testmultiplegenomes.RAST.CDS.2478, Aliivibrio_sp._A16_bc60__testmultiplegenomes.RAST.CDS.1091